Atrazine degradation in Ligilactobacillus ceti DSM 22408
Subsystem of Lactobacillus ceti DSM 22408 (Tjmoutinho/Lactobacillus), a genome-scale metabolic model of Ligilactobacillus ceti DSM 22408. It holds 4 reactions and 3 genes.
The model file names no subsystems; reactions are grouped by the subsystem or pathway that their identifiers have in BiGG, VMH, KEGG or MetaCyc, so a group may be only a fragment of its pathway.

- H2O + H+ + Cyromazine <=> NH3 + N-Cyclopropylammeline in the cytosol. rxn04779 (EC 3.5.4.-), encoded by 1122146_._4_._peg_._925.
- H2O + H+ + N-Cyclopropylammeline <=> NH3 + N-Cyclopropylammelide in the cytosol. rxn04780 (EC 3.5.4.-), encoded by 1122146_._4_._peg_._925.
- H2O + H+ + N-Cyclopropylammelide <=> Cyanuric acid + Cyclopropylamine in the cytosol. rxn04781 (EC 3.5.4.-), encoded by 1122146_._4_._peg_._925.
- H2O + Biuret <=> NH3 + Allophanate in the cytosol. biuret amidohydrolase (EC 3.5.1.84), encoded by 1122146_._4_._peg_._392 or 1122146_._4_._peg_._936.